Pathway: Fatty acid metabolism - Chryseobacterium piperi
KEGG pathway cpip01212
Organism: Chryseobacterium piperi (Prokaryotes > Bacteria > Bacteroidota > Chryseobacterium)
Derived from the reference map by orthology, which does not show that the pathway is active here.
Class: Pathway map

Fatty acid biosynthesis, elongation (module M00083, complete in this genome)
1) Acetyl-[acyl-carrier protein] + Malonyl-[acyl-carrier protein] => Acetoacetyl-[acp]. Acetyl-[acyl-carrier protein] + Malonyl-[acyl-carrier protein] <=> Acetoacetyl-[acp] + CO2 + Acyl-carrier protein (R04355, EC 2.3.1.179, 2.3.1.41). Catalysed by 3-oxoacyl-[acyl-carrier-protein] synthase I: CJF12_15815; 3-oxoacyl-[acyl-carrier-protein] synthase II: fabF (CJF12_13270), CJF12_15935, fabF (CJF12_16930).
2) Acetoacetyl-[acp] => (3R)-3-Hydroxybutanoyl-[acyl-carrier protein]. (3R)-3-Hydroxybutanoyl-[acyl-carrier protein] + NADP+ <=> Acetoacetyl-[acp] + NADPH + H+ (R04533, EC 1.1.1.100). Catalysed by 3-oxoacyl-[acyl-carrier protein] reductase: CJF12_03990, fabG (CJF12_14245), CJF12_15810.
3) (3R)-3-Hydroxybutanoyl-[acyl-carrier protein] => But-2-enoyl-[acyl-carrier protein]. (3R)-3-Hydroxybutanoyl-[acyl-carrier protein] <=> But-2-enoyl-[acyl-carrier protein] + H2O (R04428, EC 4.2.1.59). Catalysed by 3-hydroxyacyl-[acyl-carrier-protein] dehydratase: CJF12_15910, CJF12_15980; UDP-3-O-[3-hydroxymyristoyl] N-acetylglucosamine deacetylase / 3-hydroxyacyl-[acyl-carrier-protein] dehydratase: CJF12_19165.
4) But-2-enoyl-[acyl-carrier protein] => Butyryl-[acp]. Butyryl-[acp] + NAD+ <=> But-2-enoyl-[acyl-carrier protein] + NADH + H+ (R04429, EC 1.3.1.9). Catalysed by enoyl-[acyl-carrier protein] reductase I: CJF12_05670; enoyl-[acyl-carrier protein] reductase II: CJF12_08535. Alternatively: Butyryl-[acp] + NADP+ <=> But-2-enoyl-[acyl-carrier protein] + NADPH + H+ (R04430, EC 1.3.1.10). Catalysed by enoyl-[acyl-carrier protein] reductase I: CJF12_05670.
5) Butyryl-[acp] + Malonyl-[acyl-carrier protein] => 3-Oxohexanoyl-[acp]. Butyryl-[acp] + Malonyl-[acyl-carrier protein] <=> 3-Oxohexanoyl-[acp] + CO2 + Acyl-carrier protein (R04952, EC 2.3.1.179, 2.3.1.41). Catalysed by 3-oxoacyl-[acyl-carrier-protein] synthase I: CJF12_15815; 3-oxoacyl-[acyl-carrier-protein] synthase II: fabF, CJF12_15935.
6) 3-Oxohexanoyl-[acp] => (3R)-3-Hydroxyhexanoyl-[acyl-carrier protein]. (3R)-3-Hydroxyhexanoyl-[acyl-carrier protein] + NADP+ <=> 3-Oxohexanoyl-[acp] + NADPH + H+ (R04953, EC 1.1.1.100). Catalysed by 3-oxoacyl-[acyl-carrier protein] reductase: CJF12_03990, fabG, CJF12_15810.
7) (3R)-3-Hydroxyhexanoyl-[acyl-carrier protein] => trans-Hex-2-enoyl-[acp]. (3R)-3-Hydroxyhexanoyl-[acyl-carrier protein] <=> trans-Hex-2-enoyl-[acp] + H2O (R04954, EC 4.2.1.59). Catalysed by 3-hydroxyacyl-[acyl-carrier-protein] dehydratase: CJF12_15910, CJF12_15980; UDP-3-O-[3-hydroxymyristoyl] N-acetylglucosamine deacetylase / 3-hydroxyacyl-[acyl-carrier-protein] dehydratase: CJF12_19165.
8) trans-Hex-2-enoyl-[acp] => Hexanoyl-[acp]. Hexanoyl-[acp] + NAD+ <=> trans-Hex-2-enoyl-[acp] + NADH + H+ (R04955, EC 1.3.1.9). Catalysed by enoyl-[acyl-carrier protein] reductase I: CJF12_05670; enoyl-[acyl-carrier protein] reductase II: CJF12_08535. Alternatively: Hexanoyl-[acp] + NADP+ <=> trans-Hex-2-enoyl-[acp] + NADPH + H+ (R04956, EC 1.3.1.10). Catalysed by enoyl-[acyl-carrier protein] reductase I: CJF12_05670.
9) Hexanoyl-[acp] + Malonyl-[acyl-carrier protein] => 3-Oxooctanoyl-[acp]. Hexanoyl-[acp] + Malonyl-[acyl-carrier protein] <=> 3-Oxooctanoyl-[acp] + CO2 + Acyl-carrier protein (R04957, EC 2.3.1.179, 2.3.1.41). Catalysed by 3-oxoacyl-[acyl-carrier-protein] synthase I: CJF12_15815; 3-oxoacyl-[acyl-carrier-protein] synthase II: fabF, CJF12_15935.
10) 3-Oxooctanoyl-[acp] => (3R)-3-Hydroxyoctanoyl-[acyl-carrier protein]. (3R)-3-Hydroxyoctanoyl-[acyl-carrier protein] + NADP+ <=> 3-Oxooctanoyl-[acp] + NADPH + H+ (R04536, EC 1.1.1.100). Catalysed by 3-oxoacyl-[acyl-carrier protein] reductase: CJF12_03990, fabG, CJF12_15810.
11) (3R)-3-Hydroxyoctanoyl-[acyl-carrier protein] => trans-Oct-2-enoyl-[acp]. (3R)-3-Hydroxyoctanoyl-[acyl-carrier protein] <=> trans-Oct-2-enoyl-[acp] + H2O (R04537, EC 4.2.1.59). Catalysed by 3-hydroxyacyl-[acyl-carrier-protein] dehydratase: CJF12_15910, CJF12_15980; UDP-3-O-[3-hydroxymyristoyl] N-acetylglucosamine deacetylase / 3-hydroxyacyl-[acyl-carrier-protein] dehydratase: CJF12_19165.
12) trans-Oct-2-enoyl-[acp] => Octanoyl-[acp]. Octanoyl-[acp] + NAD+ <=> trans-Oct-2-enoyl-[acp] + NADH + H+ (R04958, EC 1.3.1.9). Catalysed by enoyl-[acyl-carrier protein] reductase I: CJF12_05670; enoyl-[acyl-carrier protein] reductase II: CJF12_08535. Alternatively: Octanoyl-[acp] + NADP+ <=> trans-Oct-2-enoyl-[acp] + NADPH + H+ (R04959, EC 1.3.1.10). Catalysed by enoyl-[acyl-carrier protein] reductase I: CJF12_05670.
13) Octanoyl-[acp] + Malonyl-[acyl-carrier protein] => 3-Oxodecanoyl-[acp]. Octanoyl-[acp] + Malonyl-[acyl-carrier protein] <=> 3-Oxodecanoyl-[acp] + CO2 + Acyl-carrier protein (R04960, EC 2.3.1.179, 2.3.1.41). Catalysed by 3-oxoacyl-[acyl-carrier-protein] synthase I: CJF12_15815; 3-oxoacyl-[acyl-carrier-protein] synthase II: fabF, CJF12_15935.
14) 3-Oxodecanoyl-[acp] => (3R)-3-Hydroxydecanoyl-[acyl-carrier protein]. (3R)-3-Hydroxydecanoyl-[acyl-carrier protein] + NADP+ <=> 3-Oxodecanoyl-[acp] + NADPH (R04534, EC 1.1.1.100). Catalysed by 3-oxoacyl-[acyl-carrier protein] reductase: CJF12_03990, fabG, CJF12_15810.
15) (3R)-3-Hydroxydecanoyl-[acyl-carrier protein] => trans-Dec-2-enoyl-[acp]. (3R)-3-Hydroxydecanoyl-[acyl-carrier protein] <=> trans-Dec-2-enoyl-[acp] + H2O (R04535, EC 4.2.1.59). Catalysed by 3-hydroxyacyl-[acyl-carrier-protein] dehydratase: CJF12_15910, CJF12_15980; UDP-3-O-[3-hydroxymyristoyl] N-acetylglucosamine deacetylase / 3-hydroxyacyl-[acyl-carrier-protein] dehydratase: CJF12_19165.
16) trans-Dec-2-enoyl-[acp] => Decanoyl-[acp]. Decanoyl-[acp] + NAD+ <=> trans-Dec-2-enoyl-[acp] + NADH + H+ (R04961, EC 1.3.1.9). Catalysed by enoyl-[acyl-carrier protein] reductase I: CJF12_05670; enoyl-[acyl-carrier protein] reductase II: CJF12_08535. Alternatively: Decanoyl-[acp] + NADP+ <=> trans-Dec-2-enoyl-[acp] + NADPH + H+ (R04962, EC 1.3.1.10). Catalysed by enoyl-[acyl-carrier protein] reductase I: CJF12_05670.
17) Decanoyl-[acp] + Malonyl-[acyl-carrier protein] => 3-Oxododecanoyl-[acp]. Decanoyl-[acp] + Malonyl-[acyl-carrier protein] <=> 3-Oxododecanoyl-[acp] + CO2 + Acyl-carrier protein (R04963, EC 2.3.1.179, 2.3.1.41). Catalysed by 3-oxoacyl-[acyl-carrier-protein] synthase I: CJF12_15815; 3-oxoacyl-[acyl-carrier-protein] synthase II: fabF, CJF12_15935.
18) 3-Oxododecanoyl-[acp] => (3R)-3-Hydroxydodecanoyl-[acyl-carrier protein]. (3R)-3-Hydroxydodecanoyl-[acyl-carrier protein] + NADP+ <=> 3-Oxododecanoyl-[acp] + NADPH + H+ (R04964, EC 1.1.1.100). Catalysed by 3-oxoacyl-[acyl-carrier protein] reductase: CJF12_03990, fabG, CJF12_15810.
19) (3R)-3-Hydroxydodecanoyl-[acyl-carrier protein] => trans-Dodec-2-enoyl-[acp]. (3R)-3-Hydroxydodecanoyl-[acyl-carrier protein] <=> trans-Dodec-2-enoyl-[acp] + H2O (R04965, EC 4.2.1.59). Catalysed by 3-hydroxyacyl-[acyl-carrier-protein] dehydratase: CJF12_15910, CJF12_15980; UDP-3-O-[3-hydroxymyristoyl] N-acetylglucosamine deacetylase / 3-hydroxyacyl-[acyl-carrier-protein] dehydratase: CJF12_19165.
20) trans-Dodec-2-enoyl-[acp] => Dodecanoyl-[acyl-carrier protein]. Dodecanoyl-[acyl-carrier protein] + NAD+ <=> trans-Dodec-2-enoyl-[acp] + NADH + H+ (R04724, EC 1.3.1.9). Catalysed by enoyl-[acyl-carrier protein] reductase I: CJF12_05670; enoyl-[acyl-carrier protein] reductase II: CJF12_08535. Alternatively: Dodecanoyl-[acyl-carrier protein] + NADP+ <=> trans-Dodec-2-enoyl-[acp] + NADPH + H+ (R04725, EC 1.3.1.10). Catalysed by enoyl-[acyl-carrier protein] reductase I: CJF12_05670.
21) Dodecanoyl-[acyl-carrier protein] + Malonyl-[acyl-carrier protein] => 3-Oxotetradecanoyl-[acp]. Dodecanoyl-[acyl-carrier protein] + Malonyl-[acyl-carrier protein] <=> 3-Oxotetradecanoyl-[acp] + CO2 + Acyl-carrier protein (R04726, EC 2.3.1.179, 2.3.1.41). Catalysed by 3-oxoacyl-[acyl-carrier-protein] synthase I: CJF12_15815; 3-oxoacyl-[acyl-carrier-protein] synthase II: fabF, CJF12_15935.
22) 3-Oxotetradecanoyl-[acp] => (3R)-3-Hydroxytetradecanoyl-[acyl-carrier protein]. (3R)-3-Hydroxytetradecanoyl-[acyl-carrier protein] + NADP+ <=> 3-Oxotetradecanoyl-[acp] + NADPH + H+ (R04566, EC 1.1.1.100). Catalysed by 3-oxoacyl-[acyl-carrier protein] reductase: CJF12_03990, fabG, CJF12_15810.
23) (3R)-3-Hydroxytetradecanoyl-[acyl-carrier protein] => trans-Tetradec-2-enoyl-[acp]. (3R)-3-Hydroxytetradecanoyl-[acyl-carrier protein] <=> trans-Tetradec-2-enoyl-[acp] + H2O (R04568, EC 4.2.1.59). Catalysed by 3-hydroxyacyl-[acyl-carrier-protein] dehydratase: CJF12_15910, CJF12_15980; UDP-3-O-[3-hydroxymyristoyl] N-acetylglucosamine deacetylase / 3-hydroxyacyl-[acyl-carrier-protein] dehydratase: CJF12_19165.
24) trans-Tetradec-2-enoyl-[acp] => Tetradecanoyl-[acp]. Tetradecanoyl-[acp] + NAD+ <=> trans-Tetradec-2-enoyl-[acp] + NADH + H+ (R04966, EC 1.3.1.9). Catalysed by enoyl-[acyl-carrier protein] reductase I: CJF12_05670; enoyl-[acyl-carrier protein] reductase II: CJF12_08535. Alternatively: Tetradecanoyl-[acp] + NADP+ <=> trans-Tetradec-2-enoyl-[acp] + NADPH + H+ (R04967, EC 1.3.1.10). Catalysed by enoyl-[acyl-carrier protein] reductase I: CJF12_05670.
25) Tetradecanoyl-[acp] + Malonyl-[acyl-carrier protein] => 3-Oxohexadecanoyl-[acp]. Tetradecanoyl-[acp] + Malonyl-[acyl-carrier protein] <=> 3-Oxohexadecanoyl-[acp] + CO2 + Acyl-carrier protein (R04968, EC 2.3.1.179, 2.3.1.41). Catalysed by 3-oxoacyl-[acyl-carrier-protein] synthase I: CJF12_15815; 3-oxoacyl-[acyl-carrier-protein] synthase II: fabF, CJF12_15935.
26) 3-Oxohexadecanoyl-[acp] => (3R)-3-Hydroxypalmitoyl-[acyl-carrier protein]. (3R)-3-Hydroxypalmitoyl-[acyl-carrier protein] + NADP+ <=> 3-Oxohexadecanoyl-[acp] + NADPH + H+ (R04543, EC 1.1.1.100). Catalysed by 3-oxoacyl-[acyl-carrier protein] reductase: CJF12_03990, fabG, CJF12_15810.
27) (3R)-3-Hydroxypalmitoyl-[acyl-carrier protein] => trans-Hexadec-2-enoyl-[acp]. (3R)-3-Hydroxypalmitoyl-[acyl-carrier protein] <=> trans-Hexadec-2-enoyl-[acp] + H2O (R04544, EC 4.2.1.59). Catalysed by 3-hydroxyacyl-[acyl-carrier-protein] dehydratase: CJF12_15910, CJF12_15980; UDP-3-O-[3-hydroxymyristoyl] N-acetylglucosamine deacetylase / 3-hydroxyacyl-[acyl-carrier-protein] dehydratase: CJF12_19165.
28) trans-Hexadec-2-enoyl-[acp] => Hexadecanoyl-[acp]. Hexadecanoyl-[acp] + NAD+ <=> trans-Hexadec-2-enoyl-[acp] + NADH + H+ (R04969, EC 1.3.1.9). Catalysed by enoyl-[acyl-carrier protein] reductase I: CJF12_05670; enoyl-[acyl-carrier protein] reductase II: CJF12_08535. Alternatively: Hexadecanoyl-[acp] + NADP+ <=> trans-Hexadec-2-enoyl-[acp] + NADPH + H+ (R04970, EC 1.3.1.10). Catalysed by enoyl-[acyl-carrier protein] reductase I: CJF12_05670.

Fatty acid biosynthesis, initiation (module M00082, complete in this genome)
1) Acetyl-CoA => Malonyl-CoA. ATP + Acetyl-CoA + HCO3- <=> ADP + Orthophosphate + Malonyl-CoA (R00742, EC 6.4.1.2). Catalysed by acetyl-CoA carboxylase, biotin carboxylase subunit: accC (CJF12_16530); acetyl-CoA carboxylase carboxyl transferase subunit alpha: CJF12_16465; acetyl-CoA carboxylase carboxyl transferase subunit beta: accD (CJF12_14025); acetyl-CoA carboxylase biotin carboxyl carrier protein: accB (CJF12_16535).
2) Malonyl-CoA => Malonyl-[acyl-carrier protein]. Malonyl-CoA + Acyl-carrier protein <=> CoA + Malonyl-[acyl-carrier protein] (R01626, EC 2.3.1.39). Catalysed by [acyl-carrier-protein] S-malonyltransferase: fabD (CJF12_12615).
3) From the substrate of step 1: Acetyl-CoA => Acetyl-[acyl-carrier protein]. Reaction R01624. No gene is listed for this step.
4) Acetyl-[acyl-carrier protein] + Malonyl-[acyl-carrier protein] => Acetoacetyl-[acp]. Reaction R04355 (CJF12_15815, fabF, CJF12_15935), as in step 1 of module M00083.
* Alternative to steps 3-4: Acetyl-CoA + Malonyl-[acyl-carrier protein] => Acetoacetyl-[acp]. Acetyl-CoA + Malonyl-[acyl-carrier protein] <=> Acetoacetyl-[acp] + CoA + CO2 (R10707, EC 2.3.1.180). Catalysed by 3-oxoacyl-[acyl-carrier-protein] synthase III: CJF12_00755, CJF12_03895, CJF12_06145, CJF12_07325, CJF12_15990.

Further reactions
* (S)-3-Hydroxyhexadecanoyl-CoA <=> 3-Oxopalmitoyl-CoA. (S)-3-Hydroxyhexadecanoyl-CoA + NAD+ <=> 3-Oxopalmitoyl-CoA + NADH + H+ (R04737, EC 1.1.1.35). Catalysed by 3-hydroxyacyl-CoA dehydrogenase: CJF12_05285.
* 3-Oxopalmitoyl-CoA <=> Tetradecanoyl-CoA + Acetyl-CoA. Tetradecanoyl-CoA + Acetyl-CoA <=> CoA + 3-Oxopalmitoyl-CoA (R03991, EC 2.3.1.16). Catalysed by acetyl-CoA acyltransferase: CJF12_05295.
* (S)-3-Hydroxytetradecanoyl-CoA <=> 3-Oxotetradecanoyl-CoA. (S)-3-Hydroxytetradecanoyl-CoA + NAD+ <=> 3-Oxotetradecanoyl-CoA + NADH (R04739, EC 1.1.1.35). Catalysed by 3-hydroxyacyl-CoA dehydrogenase: CJF12_05285.
* 3-Oxotetradecanoyl-CoA <=> Lauroyl-CoA + Acetyl-CoA. Lauroyl-CoA + Acetyl-CoA <=> CoA + 3-Oxotetradecanoyl-CoA (R03858, EC 2.3.1.16). Catalysed by acetyl-CoA acyltransferase: CJF12_05295.
* (S)-3-Hydroxydodecanoyl-CoA <=> 3-Oxododecanoyl-CoA. (S)-3-Hydroxydodecanoyl-CoA + NAD+ <=> 3-Oxododecanoyl-CoA + NADH + H+ (R04741, EC 1.1.1.35). Catalysed by 3-hydroxyacyl-CoA dehydrogenase: CJF12_05285.
* 3-Oxododecanoyl-CoA <=> Decanoyl-CoA + Acetyl-CoA. Decanoyl-CoA + Acetyl-CoA <=> CoA + 3-Oxododecanoyl-CoA (R04742, EC 2.3.1.16). Catalysed by acetyl-CoA acyltransferase: CJF12_05295.
* (S)-Hydroxydecanoyl-CoA <=> 3-Oxodecanoyl-CoA. (S)-Hydroxydecanoyl-CoA + NAD+ <=> 3-Oxodecanoyl-CoA + NADH + H+ (R04743, EC 1.1.1.35). Catalysed by 3-hydroxyacyl-CoA dehydrogenase: CJF12_05285.
* 3-Oxodecanoyl-CoA <=> Octanoyl-CoA + Acetyl-CoA. Octanoyl-CoA + Acetyl-CoA <=> CoA + 3-Oxodecanoyl-CoA (R03778, EC 2.3.1.16). Catalysed by acetyl-CoA acyltransferase: CJF12_05295.
* (S)-3-Hydroxyoctanoyl-CoA <=> 3-Oxooctanoyl-CoA. (S)-3-Hydroxyoctanoyl-CoA + NAD+ <=> 3-Oxooctanoyl-CoA + NADH + H+ (R04745, EC 1.1.1.35). Catalysed by 3-hydroxyacyl-CoA dehydrogenase: CJF12_05285.
* 3-Oxooctanoyl-CoA <=> Hexanoyl-CoA + Acetyl-CoA. Hexanoyl-CoA + Acetyl-CoA <=> CoA + 3-Oxooctanoyl-CoA (R04747, EC 2.3.1.16). Catalysed by acetyl-CoA acyltransferase: CJF12_05295.
* (S)-Hydroxyhexanoyl-CoA <=> 3-Oxohexanoyl-CoA. (S)-Hydroxyhexanoyl-CoA + NAD+ <=> 3-Oxohexanoyl-CoA + NADH + H+ (R04748, EC 1.1.1.35). Catalysed by 3-hydroxyacyl-CoA dehydrogenase: CJF12_05285.
* 3-Oxohexanoyl-CoA <=> Butanoyl-CoA + Acetyl-CoA. Acetyl-CoA + Butanoyl-CoA <=> CoA + 3-Oxohexanoyl-CoA (R01177, EC 2.3.1.16, 2.3.1.9). Catalysed by acetyl-CoA C-acetyltransferase: CJF12_03215, CJF12_04085, CJF12_13260; acetyl-CoA acyltransferase: CJF12_05295.
* (S)-3-Hydroxybutanoyl-CoA <=> Acetoacetyl-CoA. (S)-3-Hydroxybutanoyl-CoA + NAD+ <=> Acetoacetyl-CoA + NADH + H+ (R01975, EC 1.1.1.35). Catalysed by 3-hydroxyacyl-CoA dehydrogenase: CJF12_05285.
* Acetoacetyl-CoA <=> Acetyl-CoA. 2 Acetyl-CoA <=> CoA + Acetoacetyl-CoA (R00238, EC 2.3.1.16, 2.3.1.9). Catalysed by acetyl-CoA C-acetyltransferase: CJF12_03215, CJF12_04085, CJF12_13260; acetyl-CoA acyltransferase: CJF12_05295.
* Hexadecanoic acid => Palmitoyl-CoA. ATP + Hexadecanoic acid + CoA <=> AMP + Palmitoyl-CoA + Diphosphate (R01280, EC 6.2.1.3). Catalysed by long-chain-fatty-acid---CoA ligase: CJF12_00490, CJF12_07960.
* Hexadecanoyl-[acp] => 3-Oxostearoyl-[acp]. Hexadecanoyl-[acp] + Malonyl-[acyl-carrier protein] <=> 3-Oxostearoyl-[acp] + Acyl-carrier protein + CO2 (R07762, EC 2.3.1.179, 2.3.1.41). Catalysed by 3-oxoacyl-[acyl-carrier-protein] synthase I: CJF12_15815; 3-oxoacyl-[acyl-carrier-protein] synthase II: fabF, CJF12_15935.
* 3-Oxostearoyl-[acp] => (3R)-3-Hydroxyoctadecanoyl-[acyl-carrier protein]. 3-Oxostearoyl-[acp] + NADPH + H+ <=> (3R)-3-Hydroxyoctadecanoyl-[acyl-carrier protein] + NADP+ (R07763, EC 1.1.1.100). Catalysed by 3-oxoacyl-[acyl-carrier protein] reductase: CJF12_03990, fabG, CJF12_15810.
* (3R)-3-Hydroxyoctadecanoyl-[acyl-carrier protein] => (2E)-Octadecenoyl-[acp]. (3R)-3-Hydroxyoctadecanoyl-[acyl-carrier protein] <=> (2E)-Octadecenoyl-[acp] + H2O (R07764, EC 2.3.1.-, 4.2.1.-). Catalysed by 3-hydroxyacyl-[acyl-carrier-protein] dehydratase: CJF12_15910, CJF12_15980.
* (2E)-Octadecenoyl-[acp] => Octadecanoyl-[acyl-carrier protein]. (2E)-Octadecenoyl-[acp] + NADH + H+ <=> Octadecanoyl-[acyl-carrier protein] + NAD+ (R07765, EC 1.3.1.9). Catalysed by enoyl-[acyl-carrier protein] reductase I: CJF12_05670; enoyl-[acyl-carrier protein] reductase II: CJF12_08535.
* Links Octadecanoyl-[acyl-carrier protein] and Oleoyl-[acyl-carrier protein]. Octadecanoyl-[acyl-carrier protein] + 2 Reduced ferredoxin + Oxygen + 2 H+ <=> Oleoyl-[acyl-carrier protein] + 2 Oxidized ferredoxin + 2 H2O (R03370, EC 1.14.19.2). Catalysed by acyl-[acyl-carrier protein] desaturase: CJF12_05615.

Modules complete in this genome
* beta-Oxidation, acyl-CoA synthesis (M00086)
* Fatty acid biosynthesis, initiation (M00082)
* Fatty acid biosynthesis, elongation (M00083)

Related pathways
* Citrate cycle (TCA cycle)
